A KEGG organism pathway
Organism: Devosia sp. I507 (Prokaryotes > Bacteria > Alphaproteobacteria > Devosia)
The steps and any description are KEGG's general ones. This genome's genes are matched to them by orthology.

Reactions:
- 5-Oxopentanoate <=> Glutarate. 5-Oxopentanoate + NAD+ + H2O <=> Glutarate + NADH + H+ (R02401, EC 1.2.1.20). Catalysed by succinate-semialdehyde dehydrogenase / glutarate-semialdehyde dehydrogenase: C4375_14195.
- Crotonoyl-CoA => (S)-3-Hydroxybutanoyl-CoA. (S)-3-Hydroxybutanoyl-CoA <=> Crotonoyl-CoA + H2O (R03026, EC 4.2.1.17). Catalysed by 3-hydroxyacyl-CoA dehydrogenase / enoyl-CoA hydratase / 3-hydroxybutyryl-CoA epimerase: C4375_10145.
- (S)-3-Hydroxybutanoyl-CoA <=> Acetoacetyl-CoA. (S)-3-Hydroxybutanoyl-CoA + NAD+ <=> Acetoacetyl-CoA + NADH + H+ (R01975, EC 1.1.1.35). Catalysed by 3-hydroxyacyl-CoA dehydrogenase / enoyl-CoA hydratase / 3-hydroxybutyryl-CoA epimerase: C4375_10145.
- Acetoacetyl-CoA => Acetyl-CoA. 2 Acetyl-CoA <=> CoA + Acetoacetyl-CoA (R00238, EC 2.3.1.9). Catalysed by acetyl-CoA C-acetyltransferase: C4375_05485, C4375_10150, C4375_10260.
- D-Lysine <=> 6-Amino-2-oxohexanoate (R13034). Catalysed by D-lysine oxidase: C4375_06145.
- [Dihydrolipoyllysine-residue succinyltransferase] S-glutaryldihydrolipoyllysine => Glutaryl-CoA. Glutaryl-CoA + Enzyme N6-(dihydrolipoyl)lysine <=> CoA + [Dihydrolipoyllysine-residue succinyltransferase] S-glutaryldihydrolipoyllysine (R02571, EC 2.3.1.61). Catalysed by 2-oxoglutarate dehydrogenase E2 component (dihydrolipoamide succinyltransferase): C4375_12775.
- Enzyme N6-(dihydrolipoyl)lysine => Enzyme N6-(lipoyl)lysine. Enzyme N6-(dihydrolipoyl)lysine + NAD+ <=> Enzyme N6-(lipoyl)lysine + NADH + H+ (R07618, EC 1.8.1.4). Catalysed by dihydrolipoyl dehydrogenase: lpdA (C4375_17730), C4375_12795.
- 5-Aminopentanal => 5-Aminopentanoate. 5-Aminopentanal + NAD+ + H2O <=> 5-Aminopentanoate + NADH + H+ (R12215, EC 1.2.1.19). Catalysed by aminobutyraldehyde dehydrogenase: C4375_12455.
- L-Lysine <=> (3S)-3,6-Diaminohexanoate (R00461, EC 5.4.3.2). Catalysed by lysine 2,3-aminomutase: C4375_12645.
- 4-Trimethylammoniobutanal => 4-Trimethylammoniobutanoate. 4-Trimethylammoniobutanal + NAD+ + H2O <=> 4-Trimethylammoniobutanoate + NADH + H+ (R03283, EC 1.2.1.3). Catalysed by aldehyde dehydrogenase (NAD+): C4375_04530.

Compounds on the reference map, across all species:
Acetyl-CoA; 2-Oxoglutarate; Glycine; Succinate; L-Lysine; Thiamin diphosphate; Butanoyl-CoA; Acetoacetate; 2-Oxoadipate; Acetoacetyl-CoA; L-Pipecolate; 5-Aminopentanoate; N6-(L-1,3-Dicarboxypropyl)-L-lysine; (S)-2,3,4,5-Tetrahydropyridine-2-carboxylate; Carnitine; Glutarate; Glutaryl-CoA; D-Lysine; Crotonoyl-CoA; L-2-Aminoadipate; 5-Aminopentanamide; (R)-2-Hydroxyglutarate; (3S)-3,6-Diaminohexanoate; (S)-3-Hydroxybutanoyl-CoA; 4-Trimethylammoniobutanal; 4-Trimethylammoniobutanoate; (3S,5S)-3,5-Diaminohexanoate; Procollagen 5-hydroxy-L-lysine; (3S)-3-Hydroxy-N6,N6,N6-trimethyl-L-lysine; Cadaverine; Protein lysine; N6-Acetyl-L-lysine; 5-Acetamidopentanoate; (S)-2-Hydroxyglutarate; 6-Amino-2-oxohexanoate; 5-Oxopentanoate; 5-Phosphooxy-L-lysine; (S)-5-Amino-3-oxohexanoic acid; N6,N6,N6-Trimethyl-L-lysine; D-Lysopine; L-2-Aminoadipate 6-semialdehyde; Delta1-Piperideine-2-carboxylate; 5-(D-Galactosyloxy)-L-lysine-procollagen; (2R,5S)-2,5-Diaminohexanoate; L-3-Aminobutyryl-CoA; Protein N6-methyl-L-lysine; Protein N6,N6-dimethyl-L-lysine; Protein N6,N6,N6-trimethyl-L-lysine; 6-Acetamido-2-oxohexanoate; 2-Amino-5-oxohexanoate; [Dihydrolipoyllysine-residue succinyltransferase] S-glutaryldihydrolipoyllysine; 5-Aminopentanal; Enzyme N6-(lipoyl)lysine; Enzyme N6-(dihydrolipoyl)lysine; L-Hydroxylysine; 4-Carboxy-1-hydroxybutyryl-ThPP

This pathway is Lysine degradation - Devosia sp. I507.
KEGG pathway dei00310
Class: Metabolism > Amino acid metabolism

Related pathways:
- Citrate cycle (TCA cycle); Lysine biosynthesis; Penicillin and cephalosporin biosynthesis; Biotin metabolism
